One subsystem of AGORA 1.03 Geobacillus vulcani PSS1, a genome-scale metabolic model of Geobacillus vulcani PSS1: 12 reactions and 11 genes.

reaction | equation | compartment | EC | gene rule | PMID
D-Fructose 1-Phosphate D-Glyceraldehyde-3-Phosphate-Lyase | D-Fructose 1-phosphate <=> Dihydroxyacetone phosphate + D-Glyceraldehyde | cytosol | 4.1.2.13 | g.241237.CDS.1587 | -
Triokinase | ATP + D-Glyceraldehyde => ADP + Glyceraldehyde 3-phosphate + H+ | cytosol | 2.7.1.28 | g.241237.CDS.1093 | -
Fucokinase | ATP + L-fucose => ADP + L-Fucose 1-phosphate + H+ | cytosol | 2.7.1.52 | g.241237.CDS.2507 | -
Hexokinase (D-Mannose:ATP) | ATP + D-Mannose => ADP + H+ + D-Mannose 6-phosphate | cytosol | 2.7.1.1, 2.7.1.7 | - | -
Mannose-6-Phosphate Isomerase | D-Mannose 6-phosphate <=> D-Fructose 6-phosphate | cytosol | 5.3.1.8 | g.241237.CDS.963 | -
mannitol-1-phosphate 5-dehydrogenase | D-Mannitol 1-phosphate + NAD+ <=> D-Fructose 6-phosphate + H+ + NADH | cytosol | 1.1.1.17 | g.241237.CDS.2046 or g.241237.CDS.2046 | -
Phosphomannomutase | D-Mannose 1-phosphate <=> D-Mannose 6-phosphate | cytosol | 5.4.2.8 | g.241237.CDS.666 | -
mannose-1-phosphate guanylyltransferase | GTP + H+ + D-Mannose 1-phosphate => GDP-alpha-D-mannose(2-) + Diphosphate | cytosol | 2.7.7.13 | g.241237.CDS.666 or g.241237.CDS.666 | -
Mannose-1-Phosphate Guanylyltransferase (GDP) | GDP + H+ + D-Mannose 1-phosphate => GDP-alpha-D-mannose(2-) + phosphate | cytosol | 2.7.7.22 | g.241237.CDS.1599 or g.241237.CDS.1599 | -
D-Sorbitol Dehydrogenase (D-Fructose Producing) | NAD+ + D-glucitol => D-Fructose + H+ + NADH | cytosol | 1.1.1.14, 1.1.1.15 | g.241237.CDS.2679 | -
Hexokinase (D-Fructose:ATP) | ATP + D-Fructose => ADP + D-Fructose 6-phosphate + H+ | cytosol | 2.7.1.1, 2.7.1.4 | g.241237.CDS.1265 | -
xylose isomerase | D-glucose <=> D-Fructose | cytosol | 5.3.1.5 | g.241237.CDS.2202 or g.241237.CDS.1317 | -

Subsystem: Fructose and mannose metabolism